Alcanivorax-pacificus (paromita98/RECONSTRUCTION-OF-GENOME-SCALE-METABOLIC-MODEL): L-lysine degradation I
Organism: Isoalcanivorax pacificus
8 reactions and 13 genes.

1. L-lysine carboxy-lyase (cadaverine-forming), EC 4.1.1.18
   H+ + L-Lysine => CO2 + Cadaverine  (cytosol)

2. 3-aminopropanal:NAD+ oxidoreductase, EC 1.2.1.5
   2 H+ + NADH + beta-Alanine <=> H2O + NAD + 3-Aminopropanal  (cytosol)
   Genes: NZ_CP004387_1_122227_120842 or NZ_CP004387_1_1313440_1312046 or NZ_CP004387_1_1556280_1557737 or NZ_CP004387_1_1605592_1607118 or NZ_CP004387_1_2084304_2082997 or NZ_CP004387_1_773321_771885

3. putrescine:2-oxoglutarate aminotransferase, EC 2.6.1.82
   2-Oxoglutarate + Putrescine => L-Glutamate + 4-Aminobutanal  (cytosol)
   Genes: NZ_CP004387_1_1332490_1331315

4. 5-Aminopentanoate:2-oxoglutarate aminotransferase, EC 2.6.1.48
   2-Oxoglutarate + 5-Aminopentanoate <=> L-Glutamate + 5-Oxopentanoate  (cytosol)
   Genes: NZ_CP004387_1_770603_769398

5. glutarate-semialdehyde:NAD+ oxidoreductase, EC 1.2.1.20
   H2O + NAD + 5-Oxopentanoate <=> 2 H+ + NADH + Glutarate  (cytosol)
   Genes: NZ_CP004387_1_1313383_1312028 or NZ_CP004387_1_1556292_1557737 or NZ_CP004387_1_1605592_1607118 or NZ_CP004387_1_2756775_2758070 or NZ_CP004387_1_2840648_2839215 or NZ_CP004387_1_732242_733525 or NZ_CP004387_1_773321_771885

6. 4-aminobutanal:NAD+ 1-oxidoreductase, EC 1.2.1.3, 1.1.1.70
   H2O + NAD + 4-Aminobutanal => 2 H+ + NADH + GABA  (cytosol)
   Genes: NZ_CP004387_1_122227_120842 or NZ_CP004387_1_1313440_1312046 or NZ_CP004387_1_1556292_1557737 or NZ_CP004387_1_1605592_1607118 or NZ_CP004387_1_2084304_2082997 or NZ_CP004387_1_773321_771885

7. rxn05118, EC 2.6.1.82
   4-Aminobutanal <=> H2O + 1-Pyrroline  (cytosol)
   Genes: NZ_CP004387_1_1332490_1331315

8. 1-pyrroline dehydrogenase, EC 1.2.1.19, 1.5.1.35
   2 H2O + NAD + 1-Pyrroline => 2 H+ + NADH + GABA  (cytosol)
   Genes: NZ_CP004387_1_1556292_1557737 or NZ_CP004387_1_1605592_1607118 or NZ_CP004387_1_773321_771885

Genes: NZ_CP004387_1_122227_120842, NZ_CP004387_1_1313440_1312046, NZ_CP004387_1_1556280_1557737, NZ_CP004387_1_1605592_1607118, NZ_CP004387_1_2084304_2082997, NZ_CP004387_1_773321_771885, NZ_CP004387_1_1332490_1331315, NZ_CP004387_1_770603_769398, NZ_CP004387_1_1313383_1312028, NZ_CP004387_1_1556292_1557737, NZ_CP004387_1_2756775_2758070, NZ_CP004387_1_2840648_2839215, NZ_CP004387_1_732242_733525